FP (Clem-Jos/pairwise_tool_comp): Central Metabolism
Organism: an organism or community that the file does not name
26 reactions and 41 genes.

- H+ + NADH + D-Glyceraldehyde <-> NAD+ + Glycerol in the cytoplasm. alcohol dehydrogenase (glycerol) (EC 1.1.1.1), encoded by COBRAProtein14.
- NAD+ + Ethanol <-> H+ + Acetaldehyde + NADH in the cytoplasm. alcohol dehydrogenase (ethanol) (EC 1.1.1.1), encoded by COBRAProtein14.
- CoA + Acetaldehyde + NAD+ <-> H+ + Acetyl-CoA + NADH in the cytoplasm. acetaldehyde dehydrogenase (acetylating) (EC 1.2.1.10), encoded by COBRAProtein14.
- CoA + S-Acetyldihydrolipoamide <-> Acetyl-CoA + Dihydrolipoamide in the cytoplasm. pyruvate dehydrogenase (dihydrolipoamide) reversible (EC 2.3.1.12, 2.3.1.168), encoded by COBRAProtein461.
- phosphate + Acetyl-CoA <-> CoA + Acetyl phosphate in the cytoplasm. phosphotransacetylase (EC 2.3.1.8), encoded by COBRAProtein517.
- ATP(4-) + Acetate <-> ADP + Acetyl phosphate in the cytoplasm. acetate kinase (EC 2.7.2.1), encoded by COBRAProtein29.
- NAD+ + Dihydrolipoamide -> H+ + NADH + Lipoamide in the cytoplasm. pyruvate dehydrogenase (dihydrolipoamide dehydrogenase), encoded by COBRAProtein461.
- H+ + pyruvate + Lipoamide -> CO2 + S-Acetyldihydrolipoamide in the cytoplasm. pyruvate dehydrogenase (lipoamide) (EC 1.2.4.1), encoded by COBRAProtein461.
- 4 H+ [extracellular] + phosphate [cytoplasm] + ADP [cytoplasm] -> H2O [cytoplasm] + 3 H+ [cytoplasm] + ATP(4-) [cytoplasm]. ATP synthase (four protons for one ATP), encoded by COBRAProtein129 and COBRAProtein130 and COBRAProtein131 and COBRAProtein132 and COBRAProtein133 and COBRAProtein134 and COBRAProtein135 and COBRAProtein136 and COBRAProtein137 and COBRAProtein138 and COBRAProtein139 and COBRAProtein140 and COBRAProtein141 and COBRAProtein142.
- ATP(4-) + Bicarbonate + pyruvate -> H+ + phosphate + ADP + Oxaloacetate in the cytoplasm. pyruvate carboxylase (EC 6.4.1.1), encoded by COBRAProtein460.
- H+ + Oxaloacetate -> CO2 + pyruvate in the cytoplasm. oxaloacetate decarboxylase (EC 4.1.1.3), encoded by COBRAProtein446 or (COBRAProtein447 and COBRAProtein448).
- NAD+ + D-Lactate <-> H+ + NADH + pyruvate in the cytoplasm. D-lactate dehydrogenase (EC 1.1.1.28), encoded by COBRAProtein387.
- CoA + pyruvate -> Acetyl-CoA + Formate in the cytoplasm. pyruvate formate lyase (EC 2.3.1.54), encoded by COBRAProtein449 and COBRAProtein469.
- NAD+ + Formate -> CO2 + NADH in the cytoplasm. formate dehydrogenase (EC 1.2.1.2), encoded by COBRAProtein243.
- H+ + CoA + pyruvate + Oxidized ferredoxin -> CO2 + Acetyl-CoA + Reduced ferredoxin in the cytoplasm. Pyruvate-flavodoxin oxidoreductase, irreversible (EC 1.2.7.1), encoded by COBRAProtein494.
- 2 H+ + 2 NADH + Oxidized ferredoxin + Crotonoyl-CoA <-> Butanoyl-CoA + 2 NAD+ + Reduced ferredoxin in the cytoplasm. Conversion of crotonoyl-CoA to butyryl-CoA by Bcd-Etf complex, encoded by COBRAProtein144.
- NAD+ [cytoplasm] + Reduced ferredoxin [cytoplasm] <-> H+ [extracellular] + NADH [cytoplasm] + Oxidized ferredoxin [cytoplasm]. Ferredoxin:NAD oxidoreductase, generating a proton motive force, encoded by (COBRAProtein244 or COBRAProtein245) and COBRAProtein246 and COBRAProtein247 and (COBRAProtein248 or COBRAProtein249) and COBRAProtein250 and COBRAProtein251.
- O2 + Glycolate -> Glyoxylate + Hydrogen peroxide in the cytoplasm. Glycolate oxidase (EC 1.1.3.15), encoded by COBRAProtein316.
- NAD+ + L-Malate -> CO2 + NADH + pyruvate in the cytoplasm. malic enzyme (NAD) (EC 1.1.1.38, 1.1.1.39), encoded by COBRAProtein404.
- Dihydroxyacetone phosphate -> phosphate + Methylglyoxal in the cytoplasm. methylglyoxal synthase (EC 4.2.3.3), encoded by COBRAProtein416 or COBRAProtein417.
- NADH [cytoplasm] + Sodium [cytoplasm] + Ubiquinone-8 [cytoplasm] <-> NAD+ [cytoplasm] + Sodium [extracellular] + Ubiquinol-8 [cytoplasm]. NADH: quinone oxidoreductase, Na+-translocating (EC 1.6.5.8), encoded by COBRAProtein250.
- L-cystine + Reduced riboflavin -> 2 L-Cysteine + Riboflavin in the extracellular. Extracellular electron shuttle, riboflavin to cysteine, F. prausnitzii specific, no gene assigned.
- 4 L-Cysteine + O2 -> 2 L-cystine + 2 H2O in the extracellular. Extracellular electron shuttle, cysteine to oxygen, F. prausnitzii specific, no gene assigned.
- H+ [cytoplasm] + NADH [cytoplasm] + Riboflavin [extracellular] -> NAD+ [cytoplasm] + Reduced riboflavin [extracellular]. flavin reductase (NAD), extracellular, encoded by COBRAProtein255.
- Reduced riboflavin + Oxidized glutathione -> Riboflavin + 2 Reduced glutathione in the extracellular. Extracellular electron shuttle, riboflavin to glutathione, F. prausnitzii specific, no gene assigned.
- O2 + 4 Reduced glutathione -> 2 H2O + 2 Oxidized glutathione in the extracellular. Extracellular electron shuttle, glutathione to oxygen, F. prausnitzii specific, no gene assigned.